Intracellular demand in Toxoplasma gondii ME49
Subsystem of model_Tgondii (BioSystemsUM/merlinv4_paper), a genome-scale metabolic model of Toxoplasma gondii ME49. It holds 9 reactions.
The model file names no subsystems; reactions are grouped by the subsystem or pathway that their identifiers have in BiGG, VMH, KEGG or MetaCyc, so a group may be only a fragment of its pathway.

Boundary reactions, cytosol, leaves the system: Glycolaldehyde; 1D myo Inositol 1 3 4 5 6 pentakisphosphate; L-Homocysteine; 5-Methylthio-5-deoxy-D-ribose 1-phosphate; Phosphatidylinositol 3,4,5-trisphosphate(plasmodium,C16:0,C18:1); L Saccharopine; 5-Oxopentanoate; Phosphatidylinositol 3,4,5-trisphosphate(plasmodium,C18:0,C18:1).
Boundary reactions, lysosome, leaves the system: Hemozoin.